D-Glutamine and D-glutamate metabolism in Lactobacillus crispatus
Subsystem of Lactobacillus crispatus strain UMNLC9 (Tjmoutinho/Lactobacillus), a genome-scale metabolic model of Lactobacillus crispatus. It holds 3 reactions and 3 genes.
The model file names no subsystems; reactions are grouped by the subsystem or pathway that their identifiers have in BiGG, VMH, KEGG or MetaCyc, so a group may be only a fragment of its pathway.

reaction | equation | compartment | EC | gene rule | PMID
rxn00193_c: glutamate racemase | L-Glutamate <-> D-Glutamate | cytosol | 5.1.1.3 | 47770__SBML_DOTHSBML_DOT__peg_._1921 or 47770__SBML_DOTHSBML_DOT__peg_._297 | -
rxn02008_c: UDP-N-acetylmuramoyl-L-alanine:D-glutamate ligase(ADP-forming) | ATP + D-Glutamate + UDP-N-acetylmuramoyl-L-alanine -> ADP + Phosphate + H+ + UDP-N-acetylmuramoyl-L-alanyl-D-glutamate | cytosol | 6.3.2.9 | 47770__SBML_DOTHSBML_DOT__peg_._250 | -
rxn02286_c: UDP-N-acetylmuramate:L-alanine ligase (ADP-forming) | ATP + L-Alanine + UDP-MurNAc -> ADP + Phosphate + H+ + UDP-N-acetylmuramoyl-L-alanine | cytosol | 6.3.2.8 | - | -

Genes: 47770__SBML_DOTHSBML_DOT__peg_._250, 47770__SBML_DOTHSBML_DOT__peg_._1921, 47770__SBML_DOTHSBML_DOT__peg_._297